One subsystem of PJ (cumbof/muODE), a genome-scale metabolic model of an organism or community that the file does not name: 9 reactions and 4 genes.

1. 2-Methyl-3-oxopropanoate:NAD+ oxidoreductase (CoA-propanoylating), EC 1.2.1.27
   NAD + CoA + 3-Oxo-2-methylpropanoate -> CO2 + NADH + Propionyl-CoA  (cytosol)
   Genes: CP102285_1_1276
   KEGG R00922; MetaNetX MNXR101662

2. L-Leucine:2-oxoglutarate aminotransferase, EC 2.6.1.42
   2-Oxoglutarate + L-Leucine <-> L-Glutamate + 4MOP  (cytosol)
   Genes: CP102285_1_1555
   KEGG R01090; MetaNetX MNXR96229

3. L-Valine:2-oxoglutarate aminotransferase, EC 2.6.1.42
   2-Oxoglutarate + L-Valine <-> L-Glutamate + 3-Methyl-2-oxobutanoate  (cytosol)
   Genes: CP102285_1_1555
   KEGG R01214; MetaNetX MNXR96230

4. L-Isoleucine:2-oxoglutarate aminotransferase, EC 2.6.1.42
   2-Oxoglutarate + L-Isoleucine <-> L-Glutamate + 3MOP  (cytosol)
   Genes: CP102285_1_1555
   KEGG R02199; MetaNetX MNXR96228

5. (S)-3-methyl-2-oxopentanoate:NAD+ 2-oxidoreductase (CoA-methylbutanoylating), EC 1.2.1.25
   NAD + CoA + 3MOP -> CO2 + NADH + 2-Methylbutyryl-CoA  (cytosol)
   Genes: CP102285_1_1450 or CP102285_1_1451
   MetaNetX MNXR102174

6. 3-methyl-2-oxobutanoate:NAD+ oxidoreductase (CoA-mehtylpropanoylating), EC 1.2.1.25
   NAD + CoA + 3-Methyl-2-oxobutanoate -> CO2 + NADH + Isobutyryl-CoA  (cytosol)
   Genes: CP102285_1_1450 or CP102285_1_1451
   KEGG R01210; MetaNetX MNXR102173

7. 4-methyl-2-oxopentanoate:NAD+ oxidoreductase (CoA-mehtylpropanoylating), EC 1.2.1.25
   NAD + CoA + 4MOP -> CO2 + NADH + Isovaleryl-CoA  (cytosol)
   Genes: CP102285_1_1450 or CP102285_1_1451
   KEGG R01651; MetaNetX MNXR102172

8. 3-Oxopropanoate:NAD+ oxidoreductase (decarboxylating, CoA-acetylating), EC 1.2.1.27
   H2O + NAD + CoA + 3-Oxo-2-methylpropanoate -> H+ + NADH + H2CO3 + Propionyl-CoA  (cytosol)
   Genes: CP102285_1_1276

9. (S)-Methylmalonate semialdehyde:NAD+ oxidoreductase (CoA-propanoylating), EC 1.2.1.27
   NAD + CoA + (2S)-2-methyl-3-oxopropanoate -> CO2 + NADH + Propionyl-CoA  (cytosol)
   Genes: CP102285_1_1276

Subsystem: L-valine degradation I